One subsystem of Path2Models BMID000000141172, a genome-scale metabolic model of Bacillus cereus (strain AH187): 5 reactions and 6 genes.
The model assigns no subsystems; reactions are grouped by the KEGG pathway of their KEGG reaction, so a group may be only a fragment of its pathway. Arrows are two-way because the pipeline did not curate directions.

reaction | equation | compartment | EC | gene rule | PMID
3-methylcrotonyl-CoA:acetyl-CoA C-acyltransferase | CoA + 5-methyl-3-oxo-4-hexenoyl-CoA <=> acetyl-CoA(4-) + 3-methylbut-2-enoyl-CoA | intracellular | 2.3.1.16 | BCAH187_A5155 | -
7-methyl-3-oxo-6-octenoyl-CoA:acetyl-CoA C-acyltransferase | CoA + 7-methyl-3-oxooct-6-enoyl-CoA OK <=> acetyl-CoA(4-) + 5-methylhex-4-enoyl-CoA | intracellular | 2.3.1.-, 2.3.1.16 | BCAH187_A5155 | -
R08092 | FADH2 + (2E)-5-methylhexa-2,4-dienoyl-CoA <=> 5-methylhex-4-enoyl-CoA + FAD | intracellular | 1.3.99.- | BCAH187_A2453 or BCAH187_A5519 or BCAH187_A5520 | -
R08097 | H2O + cis-geranoyl-CoA(4-) <=> H(+) + CoA + geranate | intracellular | 2.8.3.- | BCAH187_A1978 | -
3-hydroxy-3-(4-methylpent-3-en-1-yl)glutaryl-CoA acetate-lyase (7-methyl-3-oxooct-6-enoyl-CoA-forming) | 4 H(+) + acetate + 7-methyl-3-oxooct-6-enoyl-CoA OK <=> 4 H(+) + 3-hydroxy-3-(4-methylpent-3-en-1-yl)glutaryl-CoA(5-) | intracellular | 4.1.3.26, 4.1.3.4 | BCAH187_A2606 | -

Genes: BCAH187_A5155, BCAH187_A2453, BCAH187_A5519, BCAH187_A5520, BCAH187_A1978, BCAH187_A2606

Subsystem: Geraniol degradation